AGORA2 Yersinia enterocolitica subsp enterocolitica 8081: Pyrimidine catabolism
Organism: Yersinia enterocolitica subsp enterocolitica 8081
15 reactions and 12 genes.

1. Cytosine Deaminase (CSND), EC 3.5.4.1
   cytosine + H2O + H+ → Ammonium + uracil  (cytosol)
   Genes: g.26596.CDS.4476

2. Pyrimidine-Nucleoside Phosphorylase (Uracil) (PYNP2r), EC 2.4.2.2, 2.4.2.3
   phosphate + Uridine ⇌ alpha-D-Ribose 1-phosphate + uracil  (cytosol)
   Genes: g.26596.CDS.937

3. dCTP aminohydrolase (dUMP-forming) (DCTPAH)
   dCTP + 2 H2O → dUMP + Ammonium + Diphosphate  (cytosol)
   Genes: g.26596.CDS.2611

4. 5-Nucleotidase (dUMP) (NTD1), EC 3.1.3.5, 3.1.3.89
   dUMP + H2O → Deoxyuridine + phosphate  (cytosol)
   Genes: (g.26596.CDS.3756 or g.26596.CDS.3708) or g.26596.CDS.641

5. Dihydropyrimidinase (5, 6-Dihydrouracil) (DHPM1), EC 3.5.2.2
   5,6-dihydrouracil + H2O → N-carbamoyl-beta-alaninate + H+  (cytosol)
   Genes: g.26596.CDS.2886 or g.26596.CDS.2535

6. Dihydropyrimidinase (Dihydrothymine) (DHPM2), EC 3.5.2.2
   5,6-dihydrothymine + H2O → 3-Ureidoisobutyrate + H+  (cytosol)
   Genes: g.26596.CDS.2886 or g.26596.CDS.2535

7. DUTP Diphosphatase (DUTPDP), EC 3.6.1.-, 3.6.1.23, 3.6.1.9
   dUTP + H2O → dUMP + H+ + Diphosphate  (cytosol)
   Genes: g.26596.CDS.620 or g.26596.CDS.3803

8. 5-Methylcytosine aminohydrolase (MCSNAH1r), EC 3.5.4.1
   5-Methylcytosine + H2O + H+ → Ammonium + Thymine  (cytosol)
   Genes: g.26596.CDS.4476

9. Thymidine Phosphorylase (TMDPP), EC 2.4.2.2, 2.4.2.4
   phosphate + Thymidine ⇌ 2-Deoxy-D-ribose 1-phosphate + Thymine  (cytosol)
   Genes: g.26596.CDS.60

10. 5-Nucleotidase (UMP) (NTD2), EC 3.1.3.5
   H2O + UMP → phosphate + Uridine  (cytosol)
   Genes: g.26596.CDS.3756 or g.26596.CDS.3708

11. 5-Nucleotidase (dCMP) (NTD3), EC 3.1.3.5, 3.1.3.89
   dCMP + H2O → Deoxycytidine + phosphate  (cytosol)
   Genes: g.26596.CDS.3708 or g.26596.CDS.3756

12. Deoxycytidine Deaminase (DCYTD), EC 3.5.4.5
   Deoxycytidine + H2O + H+ → Deoxyuridine + Ammonium  (cytosol)
   Genes: g.26596.CDS.2611 or g.26596.CDS.3529

13. 5-Nucleotidase (CMP) (NTD4), EC 3.1.3.5, 3.1.3.91
   CMP + H2O → Cytidine + phosphate  (cytosol)
   Genes: g.26596.CDS.3708 or g.26596.CDS.3756

14. Cytidine Deaminase (CYTD), EC 3.5.4.5
   Cytidine + H2O + H+ → Ammonium + Uridine  (cytosol)
   Genes: g.26596.CDS.2611 or g.26596.CDS.3529

15. 5-Nucleotidase (dTMP) (NTD5), EC 3.1.3.35, 3.1.3.5, 3.1.3.89
   dTMP + H2O → phosphate + Thymidine  (cytosol)
   Genes: g.26596.CDS.3756 or g.26596.CDS.3708